GDP-glucose biosynthesis in an organism or community that the file does not name
Subsystem of BO (cumbof/muODE), a genome-scale metabolic model of an organism or community that the file does not name. It holds 42 reactions and 2 genes.

1. ATP:D-glucose 6-phosphotransferase (rxn00216_c0), EC 2.7.1.1, 2.7.1.2
   D-Glucose + ATP → H+ + ADP + D-glucose-6-phosphate  (cytosol)
   Genes: CP012938_1_2598

2. alpha-D-Glucose 1-phosphate 1,6-phosphomutase (rxn00704_c0), EC 5.4.2.2
   Glucose-1-phosphate ⇌ D-glucose-6-phosphate  (cytosol)
   Genes: CP012938_1_1607

3. ITP:D-glucose 6-phosphotransferase (rxn00518_c0), EC 2.7.1.1, 2.7.1.2
   D-Glucose + ITP → H+ + D-glucose-6-phosphate + IDP  (cytosol)
   Genes: CP012938_1_2598

4. ATP:D-fructose 6-phosphotransferase (rxn00547_c0), EC 2.7.1.1, 2.7.1.2
   ATP + D-Fructose → H+ + ADP + D-fructose-6-phosphate  (cytosol)
   Genes: CP012938_1_2598

5. ITP:D-fructose 6-phosphotransferase (rxn00635_c0), EC 2.7.1.1, 2.7.1.2
   D-Fructose + ITP → H+ + IDP + D-fructose-6-phosphate  (cytosol)
   Genes: CP012938_1_2598

6. D-Ribose 1,5-phosphomutase (rxn00778_c0), EC 5.4.2.2
   Ribose 1-phosphate ⇌ ribose-5-phosphate  (cytosol)
   Genes: CP012938_1_1607

7. dATP:D-glucose 6-phosphotransferase (rxn00841_c0), EC 2.7.1.1, 2.7.1.2
   D-Glucose + dATP → H+ + D-glucose-6-phosphate + dADP  (cytosol)
   Genes: CP012938_1_2598

8. dATP:D-fructose 6-phosphotransferase (rxn00842_c0), EC 2.7.1.1, 2.7.1.2
   D-Fructose + dATP → H+ + D-fructose-6-phosphate + dADP  (cytosol)
   Genes: CP012938_1_2598

9. ATP:D-mannose 6-phosphotransferase (rxn00975_c0), EC 2.7.1.1, 2.7.1.2
   ATP + D-Mannose → H+ + ADP + D-mannose-6-phosphate  (cytosol)
   Genes: CP012938_1_2598

10. ITP:D-mannose 6-phosphotransferase (rxn00976_c0), EC 2.7.1.1, 2.7.1.2
   ITP + D-Mannose → H+ + IDP + D-mannose-6-phosphate  (cytosol)
   Genes: CP012938_1_2598

11. dATP:D-mannose 6-phosphotransferase (rxn00978_c0), EC 2.7.1.1, 2.7.1.2
   dATP + D-Mannose → H+ + D-mannose-6-phosphate + dADP  (cytosol)
   Genes: CP012938_1_2598

12. ATP:beta-D-glucose 6-phosphotransferase (rxn01169_c0), EC 2.7.1.1, 2.7.1.2
   beta-D-Glucose + ATP → H+ + ADP + beta-D-Glucose 6-phosphate  (cytosol)
   Genes: CP012938_1_2598

13. alpha-D-glucose 1,6-phosphomutase (rxn12204_c0), EC 5.4.2.2
   Glucose-1-phosphate ⇌ beta-D-Glucose 6-phosphate  (cytosol)
   Genes: CP012938_1_1607

14. ATP:D-glucosamine 6-phosphotransferase (rxn01439_c0), EC 2.7.1.1, 2.7.1.2
   ATP + GLUM → H+ + ADP + D-Glucosamine phosphate  (cytosol)
   Genes: CP012938_1_2598

15. ITP:D-glucosamine 6-phosphotransferase (rxn01442_c0), EC 2.7.1.1, 2.7.1.2
   ITP + GLUM → H+ + IDP + D-Glucosamine phosphate  (cytosol)
   Genes: CP012938_1_2598

16. dATP:D-glucosamine 6-phosphotransferase (rxn01443_c0), EC 2.7.1.1, 2.7.1.2
   dATP + GLUM → H+ + D-Glucosamine phosphate + dADP  (cytosol)
   Genes: CP012938_1_2598

17. ATP:D-hexose 6-phosphotransferase (rxn02042_c0), EC 2.7.1.1, 2.7.1.2
   ATP + D-Hexose → ADP + D-Hexose 6-phosphate  (cytosol)
   Genes: CP012938_1_2598

18. ITP:D-hexose 6-phosphotransferase (rxn02043_c0), EC 2.7.1.1, 2.7.1.2
   ITP + D-Hexose → IDP + D-Hexose 6-phosphate  (cytosol)
   Genes: CP012938_1_2598

19. dATP:D-hexose 6-phosphotransferase (rxn02044_c0), EC 2.7.1.1, 2.7.1.2
   dATP + D-Hexose → dADP + D-Hexose 6-phosphate  (cytosol)
   Genes: CP012938_1_2598

20. ATP:D-hexose 6-phosphotransferase (rxn02057_c0), EC 2.7.1.1, 2.7.1.2
   ATP + Sorbitol → H+ + ADP + Sorbitol 6-phosphate  (cytosol)
   Genes: CP012938_1_2598

21. ITP:D-hexose 6-phosphotransferase (rxn02059_c0), EC 2.7.1.1, 2.7.1.2
   ITP + Sorbitol → H+ + IDP + Sorbitol 6-phosphate  (cytosol)
   Genes: CP012938_1_2598

22. dATP:D-hexose 6-phosphotransferase (rxn02060_c0), EC 2.7.1.1, 2.7.1.2
   dATP + Sorbitol → H+ + dADP + Sorbitol 6-phosphate  (cytosol)
   Genes: CP012938_1_2598

23. alpha-D-Hexose 1-phosphate 1,6-phosphomutase (rxn02379_c0), EC 5.4.2.2
   alpha-D-Hexose 1-phosphate ⇌ alpha-D-Hexose 6-phosphate  (cytosol)
   Genes: CP012938_1_1607

24. ITP:D-glucose 6-phosphotransferase (rxn15058_c0), EC 2.7.1.1, 2.7.1.2
   ITP + ALPHA-D-GLUCOSE → H+ + IDP + 6-O-phosphonato-alpha-D-glucopyranose  (cytosol)
   Genes: CP012938_1_2598

25. ITP:D-glucose 6-phosphotransferase (rxn15059_c0), EC 2.7.1.1, 2.7.1.2
   beta-D-Glucose + ITP → H+ + IDP + beta-D-Glucose 6-phosphate  (cytosol)
   Genes: CP012938_1_2598

26. ATP:D-fructose 6-phosphotransferase (rxn15081_c0), EC 2.7.1.1, 2.7.1.2
   ATP + D-Fructose → H+ + ADP + 6-O-phosphonato-beta-D-fructofuranose  (cytosol)
   Genes: CP012938_1_2598

27. ITP:D-fructose 6-phosphotransferase (rxn15084_c0), EC 2.7.1.1, 2.7.1.2
   D-Fructose + ITP → H+ + IDP + 6-O-phosphonato-beta-D-fructofuranose  (cytosol)
   Genes: CP012938_1_2598

28. D-Ribose 1,5-phosphomutase (rxn15115_c0), EC 5.4.2.2
   Ribose 1-phosphate ⇌ alpha-D-Ribose 5-phosphate  (cytosol)
   Genes: CP012938_1_1607

29. dATP:D-glucose 6-phosphotransferase (rxn15148_c0), EC 2.7.1.1, 2.7.1.2
   dATP + ALPHA-D-GLUCOSE → H+ + dADP + 6-O-phosphonato-alpha-D-glucopyranose  (cytosol)
   Genes: CP012938_1_2598

30. dATP:D-glucose 6-phosphotransferase (rxn15149_c0), EC 2.7.1.1, 2.7.1.2
   beta-D-Glucose + dATP → H+ + dADP + beta-D-Glucose 6-phosphate  (cytosol)
   Genes: CP012938_1_2598

31. dATP:D-fructose 6-phosphotransferase (rxn15150_c0), EC 2.7.1.1, 2.7.1.2
   D-Fructose + dATP → H+ + dADP + 6-O-phosphonato-beta-D-fructofuranose  (cytosol)
   Genes: CP012938_1_2598

32. ATP:D-mannose 6-phosphotransferase (rxn15173_c0), EC 2.7.1.1, 2.7.1.2
   ATP + ALPHA-D-MANNOSE → H+ + ADP + D-mannose-6-phosphate  (cytosol)
   Genes: CP012938_1_2598

33. ATP:D-mannose 6-phosphotransferase (rxn15174_c0), EC 2.7.1.1, 2.7.1.2
   ATP + beta-D-Mannose → H+ + ADP + D-mannose-6-phosphate  (cytosol)
   Genes: CP012938_1_2598

34. ITP:D-mannose 6-phosphotransferase (rxn15175_c0), EC 2.7.1.1, 2.7.1.2
   ITP + ALPHA-D-MANNOSE → H+ + IDP + D-mannose-6-phosphate  (cytosol)
   Genes: CP012938_1_2598

35. ITP:D-mannose 6-phosphotransferase (rxn15176_c0), EC 2.7.1.1, 2.7.1.2
   ITP + beta-D-Mannose → H+ + IDP + D-mannose-6-phosphate  (cytosol)
   Genes: CP012938_1_2598

36. dATP:D-mannose 6-phosphotransferase (rxn15180_c0), EC 2.7.1.1, 2.7.1.2
   dATP + ALPHA-D-MANNOSE → H+ + D-mannose-6-phosphate + dADP  (cytosol)
   Genes: CP012938_1_2598

37. dATP:D-mannose 6-phosphotransferase (rxn15181_c0), EC 2.7.1.1, 2.7.1.2
   dATP + beta-D-Mannose → H+ + D-mannose-6-phosphate + dADP  (cytosol)
   Genes: CP012938_1_2598

38. ATP:alpha-D-glucose 6-phosphotransferase (rxn15249_c0), EC 2.7.1.1, 2.7.1.2
   ATP + ALPHA-D-GLUCOSE → H+ + ADP + 6-O-phosphonato-alpha-D-glucopyranose  (cytosol)
   Genes: CP012938_1_2598

39. ATP:D-glucosamine 6-phosphotransferase (rxn15284_c0), EC 2.7.1.1, 2.7.1.2
   ATP + beta-D-Glucosamine → H+ + ADP + D-Glucosamine phosphate  (cytosol)
   Genes: CP012938_1_2598

40. ITP:D-glucosamine 6-phosphotransferase (rxn15287_c0), EC 2.7.1.1, 2.7.1.2
   ITP + beta-D-Glucosamine → H+ + IDP + D-Glucosamine phosphate  (cytosol)
   Genes: CP012938_1_2598

41. dATP:D-glucosamine 6-phosphotransferase (rxn15288_c0), EC 2.7.1.1, 2.7.1.2
   dATP + beta-D-Glucosamine → H+ + D-Glucosamine phosphate + dADP  (cytosol)
   Genes: CP012938_1_2598

42. ATP:D-fructose 6-phosphotransferase (rxn15435_c0), EC 2.7.1.1, 2.7.1.2
   ATP + FRUCTOSE → H+ + ADP + 6-O-phosphonato-beta-D-fructofuranose  (cytosol)
   Genes: CP012938_1_2598